Amino sugar and nucleotide sugar metabolism in Wolinella succinogenes DSM 1740
Subsystem of KBase model GCF_000196135.1, a genome-scale metabolic model of Wolinella succinogenes DSM 1740. It holds 7 reactions and 7 genes.
The model file names no subsystems; reactions are grouped by the subsystem or pathway that their identifiers have in BiGG, VMH, KEGG or MetaCyc, so a group may be only a fragment of its pathway.

1. phosphoenolpyruvate:N-acetyl-D-mannosamine C-(1-carboxyvinyl)transferase (phosphate-hydrolysing, 2-carboxy-2-oxoethyl-forming) (rxn01316_c0), EC 2.5.1.56, 4.1.3.19
   H2O + Phosphoenolpyruvate + N-Acetyl-D-mannosamine -> Phosphate + Neu5Ac  (cytosol)
   Genes: WS_RS09950
   KEGG R01804

2. CTP:N-acetylneuraminate cytidylyltransferase (rxn00827_c0), EC 2.7.7.43
   CTP + Neu5Ac -> PPi + H+ + CMP-N-acetylneuraminate  (cytosol)
   Genes: WS_RS09935
   KEGG R01117

3. UDP-N-acetylmuramate:NADP+ oxidoreductase (rxn02285_c0), EC 1.1.1.158, 1.3.1.98
   NADP + UDP-MurNAc <-> NADPH + H+ + UDP-N-acetylglucosamine enolpyruvate  (cytosol)
   Genes: WS_RS07080
   KEGG R03192

4. Phosphoenolpyruvate:UDP-N-acetyl-D-glucosamine 1-carboxyvinyl-transferase (rxn00461_c0), EC 2.5.1.7
   UDP-N-acetylglucosamine + Phosphoenolpyruvate <-> Phosphate + UDP-N-acetylglucosamine enolpyruvate  (cytosol)
   Genes: WS_RS01705
   KEGG R00660

5. Acetyl-CoA:D-glucosamine-1-phosphate N-acetyltransferase (rxn03638_c0), EC 2.3.1.157
   Acetyl-CoA + D-Glucosamine1-phosphate -> CoA + H+ + N-Acetyl-D-glucosamine1-phosphate  (cytosol)
   Genes: WS_RS09855
   KEGG R05332

6. UTP:N-acetyl-alpha-D-glucosamine-1-phosphate uridylyltransferase (rxn00293_c0), EC 2.7.7.23
   UTP + N-Acetyl-D-glucosamine1-phosphate <-> PPi + UDP-N-acetylglucosamine  (cytosol)
   Genes: WS_RS09855
   KEGG R00416

7. D-Glucosamine 1-phosphate 1,6-phosphomutase (rxn01485_c0), EC 5.4.2.10
   D-Glucosamine1-phosphate <-> D-Glucosamine phosphate  (cytosol)
   Genes: WS_RS03930 and WS_RS09410
   KEGG R02060